Transport, Outer Membrane Porin in Klebsiella oxytoca CAV1374 (part 2 of 2)
Subsystem of EMBL GEMs Klebsiella oxytoca CAV1374, a genome-scale metabolic model of Klebsiella oxytoca CAV1374. It holds 273 reactions and 21 genes.
The model file names no subsystems; reactions are grouped by the subsystem or pathway that their identifiers have in BiGG, VMH, KEGG or MetaCyc, so a group may be only a fragment of its pathway.

reaction | equation | compartment | EC | gene rule | PMID
Glyceraldehyde transport via diffusion (extracellular to periplasm) | D-Glyceraldehyde [extracellular space] <=> D-Glyceraldehyde [periplasm] | several | - | WP_004129421.1 or WP_009652979.1 or WP_025106098.1 or WP_047723195.1 or WP_047724189.1 or WP_047725042.1 | -
Glycine betaine transport via diffusion (extracellular to periplasm) | Glycine betaine [extracellular space] <=> Glycine betaine [periplasm] | several | - | WP_004129421.1 or WP_009652979.1 or WP_025106098.1 or WP_047723195.1 or WP_047724189.1 or WP_047725042.1 | -
Glycerol-2-phosphate transport via diffusion (extracellular to periplasm) | Glycerol 2-phosphate [extracellular space] <=> Glycerol 2-phosphate [periplasm] | several | - | WP_004129421.1 or WP_009652979.1 or WP_025106098.1 or WP_047723195.1 or WP_047724189.1 or WP_047725042.1 | -
Glycerol-3-phosphate transport via diffusion (extracellular to periplasm) | Glycerol 3-phosphate [extracellular space] <=> Glycerol 3-phosphate [periplasm] | several | - | WP_004129421.1 or WP_009652979.1 or WP_025106098.1 or WP_047723195.1 or WP_047724189.1 or WP_047725042.1 | -
D-glycerate transport via diffusion (extracellular to periplasm) | (R)-Glycerate [extracellular space] <=> (R)-Glycerate [periplasm] | several | - | WP_004129421.1 or WP_009652979.1 or WP_025106098.1 or WP_047723195.1 or WP_047724189.1 or WP_047725042.1 | -
Glycolate transport via diffusion (extracellular to periplasm) | Glycolate [extracellular space] <=> Glycolate [periplasm] | several | - | WP_004129421.1 or WP_009652979.1 or WP_025106098.1 or WP_047723195.1 or WP_047724189.1 or WP_047725042.1 | -
Glycerol transport via diffusion (extracellular to periplasm) | Glycerol [extracellular space] <=> Glycerol [periplasm] | several | - | WP_004129421.1 or WP_004855336.1 or WP_009652979.1 or WP_025106098.1 or WP_032748099.1 or WP_047723195.1 or WP_047724189.1 or WP_047725042.1 | -
Glycine transport via diffusion (extracellular to periplasm) | Glycine [extracellular space] <=> Glycine [periplasm] | several | - | WP_004129421.1 or WP_009652979.1 or WP_025106098.1 or WP_047723195.1 or WP_047724189.1 or WP_047725042.1 | -
GMP transport via diffusion (extracellular to periplasm) | GMP [extracellular space] <=> GMP [periplasm] | several | - | WP_004129421.1 or WP_009652979.1 or WP_025106098.1 or WP_047723195.1 or WP_047724189.1 or WP_047725042.1 | -
Guanosine transport via diffusion (extracellular to periplasm) | Guanosine [extracellular space] <=> Guanosine [periplasm] | several | - | WP_004129421.1 or WP_009652979.1 or WP_025106098.1 or WP_047723195.1 or WP_047724189.1 or WP_047725042.1 | -
Glutathione transport via diffusion (extracellular to periplasm) | Reduced glutathione [extracellular space] <=> Reduced glutathione [periplasm] | several | - | WP_004129421.1 or WP_009652979.1 or WP_025106098.1 or WP_047723195.1 or WP_047724189.1 or WP_047725042.1 | -
GTP transport via diffusion (extracellular to periplasm) | GTP [extracellular space] <=> GTP [periplasm] | several | - | WP_004129421.1 or WP_009652979.1 or WP_025106098.1 or WP_047723195.1 or WP_047724189.1 or WP_047725042.1 | -
Hydrogen peroxide transport via diffusion (external) | Hydrogen peroxide [extracellular space] <=> Hydrogen peroxide [periplasm] | several | - | WP_004129421.1 or WP_009652979.1 or WP_025106098.1 or WP_047723195.1 or WP_047724189.1 or WP_047725042.1 | -
H2O transport via diffusion (extracellular to periplasm) | H2O [extracellular space] <=> H2O [periplasm] | several | - | WP_004129421.1 or WP_004849520.1 or WP_004855336.1 or WP_009652979.1 or WP_025106098.1 or WP_032720811.1 or WP_038423905.1 or WP_047723195.1 or WP_047724189.1 or WP_047725042.1 or WP_071846031.1 (can also be spontaneous) | -
H2s transport via diffusion (extracellular to periplasm) | Hydrogen sulfide [extracellular space] <=> Hydrogen sulfide [periplasm] | several | - | WP_004129421.1 or WP_009652979.1 or WP_025106098.1 or WP_047723195.1 or WP_047724189.1 or WP_047725042.1 | -
Hydrogen transport via diffusion (extracellular to periplasm) | H2 [extracellular space] <=> H2 [periplasm] | several | - | WP_004129421.1 or WP_004855336.1 or WP_009652979.1 or WP_025106098.1 or WP_047723195.1 or WP_047724189.1 or WP_047725042.1 | -
3-hydroxycinnamic acid transport via diffusion (extracellular to periplasm) | 3-hydroxycinnamic acid [extracellular space] <=> 3-hydroxycinnamic acid [periplasm] | several | - | WP_004129421.1 or WP_009652979.1 or WP_025106098.1 or WP_047723195.1 or WP_047724189.1 or WP_047725042.1 | -
Mercury (Hg+2) transport via diffusion (extracellular to periplasm) | Hg2+ [extracellular space] <=> Hg2+ [periplasm] | several | - | WP_004129421.1 or WP_009652979.1 or WP_025106098.1 or WP_047723195.1 or WP_047724189.1 or WP_047725042.1 | -
L-histidine transport via diffusion (extracellular to periplasm) | L-Histidine [extracellular space] <=> L-Histidine [periplasm] | several | - | WP_004129421.1 or WP_009652979.1 or WP_025106098.1 or WP_047723195.1 or WP_047724189.1 or WP_047725042.1 | -
L-homoserine transport via diffusion (extracellular to periplasm) | L-Homoserine [extracellular space] <=> L-Homoserine [periplasm] | several | - | WP_004129421.1 or WP_009652979.1 or WP_025106098.1 or WP_047723195.1 or WP_047724189.1 or WP_047725042.1 | -
3-(3-hydroxyphenyl)propionate transport via diffusion (extracellular to periplasm) | 3-(3-hydroxy-phenyl)propionate [extracellular space] <=> 3-(3-hydroxy-phenyl)propionate [periplasm] | several | - | WP_004129421.1 or WP_009652979.1 or WP_025106098.1 or WP_047723195.1 or WP_047724189.1 or WP_047725042.1 | -
Proton transport via diffusion (extracellular to periplasm) | H+ [extracellular space] <=> H+ [periplasm] | several | - | WP_004129421.1 or WP_004855336.1 or WP_009652979.1 or WP_025106098.1 or WP_047723195.1 or WP_047724189.1 or WP_047725042.1 | -
Hexanoate transport via diffusion (extracellular to periplasm) | Hexanoate (n-C6:0) [extracellular space] <=> Hexanoate (n-C6:0) [periplasm] | several | - | WP_004129421.1 or WP_009652979.1 or WP_025106098.1 or WP_047723195.1 or WP_047724189.1 or WP_047725042.1 | -
Hypoxanthine transport via diffusion (extracellular to periplasm) | Hypoxanthine [extracellular space] <=> Hypoxanthine [periplasm] | several | - | WP_004129421.1 or WP_004855336.1 or WP_009652979.1 or WP_025106098.1 or WP_047723195.1 or WP_047724189.1 or WP_047725042.1 | -
Citrate transport via diffusion extracellular to periplasm | Isocitrate [extracellular space] <=> Isocitrate [periplasm] | several | - | WP_004129421.1 or WP_004849010.1 or WP_009652979.1 or WP_047724322.1 or WP_047725042.1 | -
L-idonate transport via diffusion (extracellular to periplasm) | L-Idonate [extracellular space] <=> L-Idonate [periplasm] | several | - | WP_004129421.1 or WP_009652979.1 or WP_025106098.1 or WP_047723195.1 or WP_047724189.1 or WP_047725042.1 | -
L-isoleucine transport via diffusion (extracellular to periplasm) | L-Isoleucine [extracellular space] <=> L-Isoleucine [periplasm] | several | - | WP_004129421.1 or WP_004855336.1 or WP_009652979.1 or WP_025106098.1 or WP_047723195.1 or WP_047724189.1 or WP_047725042.1 | -
IMP transport via diffusion (extracellular to periplasm) | IMP [extracellular space] <=> IMP [periplasm] | several | - | WP_004129421.1 or WP_009652979.1 or WP_025106098.1 or WP_047723195.1 or WP_047724189.1 or WP_047725042.1 | -
Indole transport via diffusion (extracellular to periplasm) | Indole [extracellular space] <=> Indole [periplasm] | several | - | WP_004129421.1 or WP_009652979.1 or WP_025106098.1 or WP_047723195.1 or WP_047724189.1 or WP_047725042.1 | -
Inositol transport via diffusion (extracellular to periplasm) | Myo-Inositol [extracellular space] <=> Myo-Inositol [periplasm] | several | - | WP_004129421.1 or WP_009652979.1 or WP_025106098.1 or WP_047723195.1 or WP_047724189.1 or WP_047725042.1 | -
Isethionate transport via diffusion (extracellular to periplasm) | Isethionic acid [extracellular space] <=> Isethionic acid [periplasm] | several | - | WP_004129421.1 or WP_004855336.1 or WP_009652979.1 or WP_025106098.1 or WP_047723195.1 or WP_047724189.1 or WP_047725042.1 | -
Potassium transport via diffusion (extracellular to periplasm) | Potassium [extracellular space] <=> Potassium [periplasm] | several | - | WP_004129421.1 or WP_004855336.1 or WP_009652979.1 or WP_025106098.1 or WP_047723195.1 or WP_047724189.1 or WP_047725042.1 | -
L-alanyl-D-glutamate transport via diffusion (extracellular to periplasm) | L-alanine-D-glutamate [extracellular space] <=> L-alanine-D-glutamate [periplasm] | several | - | WP_004129421.1 or WP_009652979.1 or WP_025106098.1 or WP_047725042.1 | -
L-alanyl-L-glutamate transport via diffusion (extracellular to periplasm) | L-alanine-L-glutamate [extracellular space] <=> L-alanine-L-glutamate [periplasm] | several | - | WP_004129421.1 or WP_009652979.1 or WP_025106098.1 or WP_047725042.1 | -
Lactose transport via diffusion (extracellular to periplasm) | Lactose [extracellular space] <=> Lactose [periplasm] | several | - | WP_004129421.1 or WP_009652979.1 or WP_025106098.1 or WP_047723195.1 or WP_047724189.1 or WP_047725042.1 | -
L-leucine transport via diffusion (extracellular to periplasm) | L-Leucine [extracellular space] <=> L-Leucine [periplasm] | several | - | WP_004129421.1 or WP_004855336.1 or WP_009652979.1 or WP_025106098.1 or WP_047723195.1 or WP_047724189.1 or WP_047725042.1 | -
Lipoate transport via diffusion (extracellular to periplasm) | Lipoate [extracellular space] <=> Lipoate [periplasm] | several | - | WP_004129421.1 or WP_009652979.1 or WP_025106098.1 or WP_047725042.1 | -
L-lactate transport via diffusion (extracellular to periplasm) | L-Lactate [extracellular space] <=> L-Lactate [periplasm] | several | - | WP_004129421.1 or WP_009652979.1 or WP_025106098.1 or WP_047723195.1 or WP_047724189.1 or WP_047725042.1 | -
L-lysine transport via diffusion (extracellular to periplasm) | L-Lysine [extracellular space] <=> L-Lysine [periplasm] | several | - | WP_004129421.1 or WP_004855336.1 or WP_009652979.1 or WP_025106098.1 or WP_047723195.1 or WP_047724189.1 or WP_047725042.1 | -
L-Lyxose transport via diffusion (extracellular to periplasm) | L-Lyxose [extracellular space] <=> L-Lyxose [periplasm] | several | - | WP_004129421.1 or WP_009652979.1 or WP_025106098.1 or WP_047723195.1 or WP_047724189.1 or WP_047725042.1 | -
D-Malate transport via diffusion (extracellular to periplasm) | D-Malate [extracellular space] <=> D-Malate [periplasm] | several | - | WP_004129421.1 or WP_009652979.1 or WP_025106098.1 or WP_047723195.1 or WP_047724189.1 or WP_047725042.1 | -
Malate transport via diffusion (extracellular to periplasm) | L-Malate [extracellular space] <=> L-Malate [periplasm] | several | - | WP_004129421.1 or WP_009652979.1 or WP_025106098.1 or WP_047723195.1 or WP_047724189.1 or WP_047725042.1 | -
Mannose 6-phosphate transport via diffusion (extracellular to periplasm) | D-Mannose 6-phosphate [extracellular space] <=> D-Mannose 6-phosphate [periplasm] | several | - | WP_004129421.1 or WP_009652979.1 or WP_025106098.1 or WP_047723195.1 or WP_047724189.1 or WP_047725042.1 | -
2-O-alpha-mannosyl-D-glycerate transport via diffusion (extracellular to periplasm) | 2(alpha-D-Mannosyl)-D-glycerate [extracellular space] <=> 2(alpha-D-Mannosyl)-D-glycerate [periplasm] | several | - | WP_004129421.1 or WP_009652979.1 or WP_025106098.1 or WP_047723195.1 or WP_047724189.1 or WP_047725042.1 | -
D-mannose transport via diffusion (extracellular to periplasm) | D-Mannose [extracellular space] <=> D-Mannose [periplasm] | several | - | WP_004129421.1 or WP_009652979.1 or WP_025106098.1 or WP_047723195.1 or WP_047724189.1 or WP_047725042.1 | -
Melibiose transport via diffusion (extracellular to periplasm) | Melibiose [extracellular space] <=> Melibiose [periplasm] | several | - | WP_004129421.1 or WP_009652979.1 or WP_025106098.1 or WP_047723195.1 or WP_047724189.1 or WP_047725042.1 | -
Methanol transport via diffusion (extracellular to periplasm) | Methanol [extracellular space] <=> Methanol [periplasm] | several | - | WP_004129421.1 or WP_004855336.1 or WP_009652979.1 or WP_025106098.1 or WP_047725042.1 | -
L-methionine S-oxide diffusion (extracellular) | L-Methionine Sulfoxide [extracellular space] <=> L-Methionine Sulfoxide [periplasm] | several | - | WP_004129421.1 or WP_009652979.1 or WP_025106098.1 or WP_047723195.1 or WP_047724189.1 or WP_047725042.1 | -
L-methionine R-oxide diffusion (extracellular) | L-methionine-R-sulfoxide [extracellular space] <=> L-methionine-R-sulfoxide [periplasm] | several | - | WP_004129421.1 or WP_009652979.1 or WP_025106098.1 or WP_047723195.1 or WP_047724189.1 or WP_047725042.1 | -
L-methionine transport via diffusion (extracellular to periplasm) | L-Methionine [extracellular space] <=> L-Methionine [periplasm] | several | - | WP_004129421.1 or WP_009652979.1 or WP_025106098.1 or WP_047723195.1 or WP_047724189.1 or WP_047725042.1 | -
Magnesium (Mg+2) transport via diffusion (extracellular to periplasm) | Magnesium [extracellular space] <=> Magnesium [periplasm] | several | - | WP_004129421.1 or WP_004855336.1 or WP_009652979.1 or WP_025106098.1 or WP_047723195.1 or WP_047724189.1 or WP_047725042.1 | -
Minocycline transport via diffusion (extracellular to periplasm) | Minocycline [extracellular space] <=> Minocycline [periplasm] | several | - | WP_004129421.1 or WP_009652979.1 or WP_025106098.1 or WP_047725042.1 | -
S-methyl-L-methionine transport via diffusion (extracellular to periplasm) | S-Methyl-L-methionine [extracellular space] <=> S-Methyl-L-methionine [periplasm] | several | - | WP_004129421.1 or WP_009652979.1 or WP_025106098.1 or WP_047723195.1 or WP_047724189.1 or WP_047725042.1 | -
Mannitol transport via diffusion (extracellular to periplasm) | D-Mannitol [extracellular space] <=> D-Mannitol [periplasm] | several | - | WP_004129421.1 or WP_009652979.1 or WP_025106098.1 or WP_047723195.1 or WP_047724189.1 or WP_047725042.1 | -
Manganese (Mn+2) transport via diffusion (extracellular to periplasm) | Mn2+ [extracellular space] <=> Mn2+ [periplasm] | several | - | WP_004129421.1 or WP_004855336.1 or WP_009652979.1 or WP_025106098.1 or WP_047723195.1 or WP_047724189.1 or WP_047725042.1 | -
Molybdate transport via diffusion (extracellular to periplasm) | Molybdate [extracellular space] <=> Molybdate [periplasm] | several | - | WP_004129421.1 or WP_004855336.1 or WP_009652979.1 or WP_025106098.1 or WP_047723195.1 or WP_047724189.1 or WP_047725042.1 | -
Methanesulfonate transport via diffusion (extracellular to periplasm) | Methanesulfonate [extracellular space] <=> Methanesulfonate [periplasm] | several | - | WP_004129421.1 or WP_004855336.1 or WP_009652979.1 or WP_025106098.1 or WP_047723195.1 or WP_047724189.1 or WP_047725042.1 | -
Nitrious oxide transport via diffusion (extracellular to periplasm) | Nitrous oxide [extracellular space] <=> Nitrous oxide [periplasm] | several | - | WP_004129421.1 or WP_009652979.1 or WP_025106098.1 or WP_047723195.1 or WP_047724189.1 or WP_047725042.1 | -
Nicotinic acid transport via diffusion (extracellular to periplasm) | Nicotinate [extracellular space] <=> Nicotinate [periplasm] | several | - | WP_004129421.1 or WP_009652979.1 or WP_025106098.1 or WP_047723195.1 or WP_047724189.1 or WP_047725042.1 | -
Sodium transport via diffusion (extracellular to periplasm) | Sodium [extracellular space] <=> Sodium [periplasm] | several | - | WP_004129421.1 or WP_004855336.1 or WP_009652979.1 or WP_025106098.1 or WP_047723195.1 or WP_047724189.1 or WP_047725042.1 | -
Ammonia transport via diffusion (extracellular to periplasm) | Ammonium [extracellular space] <=> Ammonium [periplasm] | several | - | WP_004129421.1 or WP_004855336.1 or WP_009652979.1 or WP_025106098.1 or WP_047723195.1 or WP_047724189.1 or WP_047725042.1 (can also be spontaneous) | -
Nickel transport via diffusion (extracellular to periplasm) | Nickel [extracellular space] <=> Nickel [periplasm] | several | - | WP_004129421.1 or WP_004855336.1 or WP_009652979.1 or WP_025106098.1 or WP_047723195.1 or WP_047724189.1 or WP_047725042.1 | -
NMN transport via diffusion (extracellular to periplasm) | NMN [extracellular space] <=> NMN [periplasm] | several | - | WP_004129421.1 or WP_009652979.1 or WP_025106098.1 or WP_047723195.1 or WP_047724189.1 or WP_047725042.1 | -
Nitrite transport via diffusion (extracellular to periplasm) | Nitrite [extracellular space] <=> Nitrite [periplasm] | several | - | WP_004129421.1 or WP_004855336.1 or WP_009652979.1 or WP_025106098.1 or WP_047723195.1 or WP_047724189.1 or WP_047725042.1 | -
Nitrate transport via diffusion (extracellular to periplasm) | Nitrate [extracellular space] <=> Nitrate [periplasm] | several | - | WP_004129421.1 or WP_004855336.1 or WP_009652979.1 or WP_025106098.1 or WP_047723195.1 or WP_047724189.1 or WP_047725042.1 | -
Nitric oxide transport via diffusion (extracellular to periplasm) | Nitric oxide [extracellular space] <=> Nitric oxide [periplasm] | several | - | WP_004129421.1 or WP_009652979.1 or WP_025106098.1 or WP_047723195.1 or WP_047724189.1 or WP_047725042.1 | -
Oxygen transport via diffusion (extracellular to periplasm) | O2 [extracellular space] <=> O2 [periplasm] | several | - | WP_004129421.1 or WP_009652979.1 or WP_025106098.1 or WP_047723195.1 or WP_047724189.1 or WP_047725042.1 | -
Oxaloacetate transport via diffusion extracellular to periplasm | Oxaloacetate [extracellular space] <=> Oxaloacetate [periplasm] | several | 5.3.2.2 | WP_004129421.1 or WP_004849010.1 or WP_009652979.1 or WP_047724322.1 or WP_047725042.1 | -
Octanoate transport via diffusion (extracellular to periplasm) | Octanoate (n-C8:0) [extracellular space] <=> Octanoate (n-C8:0) [periplasm] | several | - | WP_004129421.1 or WP_009652979.1 or WP_025106098.1 or WP_047723195.1 or WP_047724189.1 or WP_047725042.1 | -
Ornithine transport via diffusion (extracellular to periplasm) | Ornithine [extracellular space] <=> Ornithine [periplasm] | several | - | WP_004129421.1 or WP_009652979.1 or WP_025106098.1 or WP_047723195.1 or WP_047724189.1 or WP_047725042.1 | -
Orotate transport via diffusion (extracellular to periplasm) | Orotate [extracellular space] <=> Orotate [periplasm] | several | - | WP_004129421.1 or WP_009652979.1 or WP_025106098.1 or WP_047723195.1 or WP_047724189.1 or WP_047725042.1 | -
Phenethylacetaldehyde transport via diffusion (extracellular to periplasm) | Phenylacetaldehyde [extracellular space] <=> Phenylacetaldehyde [periplasm] | several | - | WP_004129421.1 or WP_009652979.1 or WP_025106098.1 or WP_047723195.1 or WP_047724189.1 or WP_047725042.1 | -
Phenethylamine transport via diffusion (extracellular to periplasm) | Phenethylamine [extracellular space] <=> Phenethylamine [periplasm] | several | - | WP_004129421.1 or WP_009652979.1 or WP_025106098.1 or WP_047723195.1 or WP_047724189.1 or WP_047725042.1 | -
Phosphoenolpyruvate transport via diffusion extracellular to periplasm | Phosphoenolpyruvate [extracellular space] <=> Phosphoenolpyruvate [periplasm] | several | - | - | -
L-phenylalanine transport via diffusion (extracellular to periplasm) | L-Phenylalanine [extracellular space] <=> L-Phenylalanine [periplasm] | several | - | WP_004129421.1 or WP_009652979.1 or WP_025106098.1 or WP_047723195.1 or WP_047724189.1 or WP_047725042.1 | -
Phosphate transport via diffusion (extracellular to periplasm) | Phosphate [extracellular space] <=> Phosphate [periplasm] | several | - | WP_004129421.1 or WP_004855336.1 or WP_009652979.1 or WP_025106098.1 or WP_047723195.1 or WP_047724189.1 or WP_047725042.1 | -
Pantothenate transport via diffusion (extracellular to periplasm) | (R)-Pantothenate [extracellular space] <=> (R)-Pantothenate [periplasm] | several | - | WP_004129421.1 or WP_009652979.1 or WP_025106098.1 or WP_047723195.1 or WP_047724189.1 or WP_047725042.1 | -
Propanal transport via diffusion (extracellular to periplasm) | Propanal [extracellular space] <=> Propanal [periplasm] | several | - | WP_004129421.1 or WP_009652979.1 or WP_025106098.1 or WP_047723195.1 or WP_047724189.1 or WP_047725042.1 | -
Propionate transport via diffusion | Propionate (n-C3:0) [extracellular space] <=> Propionate (n-C3:0) [periplasm] | several | - | WP_004129421.1 or WP_004855336.1 or WP_009652979.1 or WP_025106098.1 or WP_047723195.1 or WP_047724189.1 or WP_047725042.1 | -
3-phenylpropionate transport via diffusion (extracellular to periplasm) | Phenylpropanoate [extracellular space] <=> Phenylpropanoate [periplasm] | several | - | WP_004129421.1 or WP_009652979.1 or WP_025106098.1 or WP_047723195.1 or WP_047724189.1 or WP_047725042.1 | -
Phosphonate transport via diffusion (extracellular to periplasm) | Phosphonate [extracellular space] <=> Phosphonate [periplasm] | several | - | WP_004129421.1 or WP_009652979.1 or WP_025106098.1 or WP_047723195.1 or WP_047724189.1 or WP_047725042.1 | -
L-Prolinylglycine transport via diffusion (extracellular to periplasm) | L-Prolinylglycine [extracellular space] <=> L-Prolinylglycine [periplasm] | several | - | WP_004129421.1 or WP_009652979.1 or WP_025106098.1 or WP_047723195.1 or WP_047724189.1 or WP_047725042.1 | -
L-proline transport via diffusion (extracellular to periplasm) | L-Proline [extracellular space] <=> L-Proline [periplasm] | several | - | WP_004129421.1 or WP_009652979.1 or WP_025106098.1 or WP_047723195.1 or WP_047724189.1 or WP_047725042.1 | -
Phospho-L-serine transport via diffusion (extracellular to periplasm) | O-Phospho-L-serine [extracellular space] <=> O-Phospho-L-serine [periplasm] | several | - | WP_004129421.1 or WP_009652979.1 or WP_025106098.1 or WP_047723195.1 or WP_047724189.1 or WP_047725042.1 | -
Putrescine transport via diffusion (extracellular to periplasm) | Putrescine [extracellular space] <=> Putrescine [periplasm] | several | - | WP_004129421.1 or WP_009652979.1 or WP_025106098.1 or WP_047723195.1 or WP_047724189.1 or WP_047725042.1 | -
Pyridoxamine transport via diffusion (extracellular) | Pyridoxamine [extracellular space] <=> Pyridoxamine [periplasm] | several | - | WP_004129421.1 or WP_009652979.1 or WP_025106098.1 or WP_047725042.1 | -
Pyridoxine transport via diffusion (extracellular) | Pyridoxine [extracellular space] <=> Pyridoxine [periplasm] | several | - | WP_004129421.1 or WP_009652979.1 or WP_025106098.1 or WP_047725042.1 | -
Pyridoxal transport via diffusion (extracellular) | Pyridoxal [extracellular space] <=> Pyridoxal [periplasm] | several | - | WP_004129421.1 or WP_009652979.1 or WP_025106098.1 or WP_047725042.1 | -
Pyruvate transport via diffusion (extracellular to periplasm) | Pyruvate [extracellular space] <=> Pyruvate [periplasm] | several | - | WP_004129421.1 or WP_004855336.1 or WP_009652979.1 or WP_025106098.1 or WP_047723195.1 or WP_047724189.1 or WP_047725042.1 | -
Quinate transport via diffusion (extracellular to periplasm) | Quinate [extracellular space] <=> Quinate [periplasm] | several | - | WP_004129421.1 or WP_009652979.1 or WP_025106098.1 or WP_047725042.1 | -
Ribose 5-phosphate transport via diffusion (extracellular to periplasm) | Alpha-D-Ribose 5-phosphate [extracellular space] <=> Alpha-D-Ribose 5-phosphate [periplasm] | several | - | WP_004129421.1 or WP_009652979.1 or WP_025106098.1 or WP_047723195.1 or WP_047724189.1 or WP_047725042.1 | -
Raffinose transport transport via diffusion extracellular to periplasm | Raffinose [extracellular space] <=> Raffinose [periplasm] | several | - | WP_004129421.1 or WP_004849010.1 or WP_009652979.1 or WP_014838658.1 or WP_025106098.1 or WP_047724322.1 or WP_047725042.1 | -
Ribose transport via diffusion (extracellular to periplasm) | D-Ribose [extracellular space] <=> D-Ribose [periplasm] | several | - | WP_004129421.1 or WP_009652979.1 or WP_025106098.1 or WP_047723195.1 or WP_047724189.1 or WP_047725042.1 | -
L-rhamnose transport via diffusion (extracellular to periplasm) | L-Rhamnose [extracellular space] <=> L-Rhamnose [periplasm] | several | - | WP_004129421.1 or WP_009652979.1 or WP_025106098.1 or WP_047723195.1 or WP_047724189.1 or WP_047725042.1 | -
D-sorbitol transport via diffusion (extracellular to periplasm) | D-Sorbitol [extracellular space] <=> D-Sorbitol [periplasm] | several | - | WP_004129421.1 or WP_009652979.1 or WP_025106098.1 or WP_047723195.1 or WP_047724189.1 or WP_047725042.1 | -
L-serine transport via diffusion (extracellular to periplasm) | L-Serine [extracellular space] <=> L-Serine [periplasm] | several | - | WP_004129421.1 or WP_009652979.1 or WP_025106098.1 or WP_047723195.1 or WP_047724189.1 or WP_047725042.1 | -
Shikimate transport via diffusion (extracellular to periplasm) | Shikimate [extracellular space] <=> Shikimate [periplasm] | several | - | WP_004129421.1 or WP_009652979.1 or WP_025106098.1 or WP_047723195.1 or WP_047724189.1 or WP_047725042.1 | -
Sulfite transport via diffusion (extracellular to periplasm) | Sulfite [extracellular space] <=> Sulfite [periplasm] | several | - | WP_004129421.1 or WP_004855336.1 or WP_009652979.1 or WP_025106098.1 or WP_047723195.1 or WP_047724189.1 or WP_047725042.1 | -
Sulfate transport via diffusion (extracellular to periplasm) | Sulfate [extracellular space] <=> Sulfate [periplasm] | several | - | WP_004129421.1 or WP_004855336.1 or WP_009652979.1 or WP_025106098.1 or WP_047723195.1 or WP_047724189.1 or WP_047725042.1 | -
Spermidine transport via diffusion (extracellular to periplasm) | Spermidine [extracellular space] <=> Spermidine [periplasm] | several | - | WP_004129421.1 or WP_009652979.1 or WP_025106098.1 or WP_047723195.1 or WP_047724189.1 or WP_047725042.1 | -
Succinate transport via diffusion (extracellular to periplasm) | Succinate [extracellular space] <=> Succinate [periplasm] | several | - | WP_004129421.1 or WP_009652979.1 or WP_025106098.1 or WP_047723195.1 or WP_047724189.1 or WP_047725042.1 | -
Sucrose transport transport via diffusion (extracellular to periplasm) | Sucrose [extracellular space] <=> Sucrose [periplasm] | several | - | WP_003029587.1 or WP_004129421.1 or WP_009652979.1 or WP_025106098.1 or WP_047725042.1 | -
Sucrose transport via permease | Sucrose [periplasm] => Sucrose [cytosol] | several | - | EL226_RS11200 or WP_014226685.1 | -
Sulfoaceate transport via diffusion (extracellular to periplasm) | Sulfoacetate [extracellular space] <=> Sulfoacetate [periplasm] | several | - | WP_004129421.1 or WP_004855336.1 or WP_009652979.1 or WP_025106098.1 or WP_047723195.1 or WP_047724189.1 or WP_047725042.1 | -
D-tartrate transport via diffusion (extracellular to periplasm) | D-tartrate [extracellular space] <=> D-tartrate [periplasm] | several | - | WP_004129421.1 or WP_009652979.1 or WP_025106098.1 or WP_047725042.1 | -
Tartrate transport via diffusion (extracellular to periplasm) | L-tartrate [extracellular space] <=> L-tartrate [periplasm] | several | - | WP_004129421.1 or WP_009652979.1 or WP_025106098.1 or WP_047723195.1 or WP_047724189.1 or WP_047725042.1 | -
Taurine transport via diffusion (extracellular to periplasm) | Taurine [extracellular space] <=> Taurine [periplasm] | several | - | WP_004129421.1 or WP_004855336.1 or WP_009652979.1 or WP_025106098.1 or WP_047723195.1 or WP_047724189.1 or WP_047725042.1 | -
Thiocyanate transport via diffusion (extracellular to periplasm) | Thiocyanate [extracellular space] <=> Thiocyanate [periplasm] | several | - | WP_004129421.1 or WP_009652979.1 or WP_025106098.1 or WP_047723195.1 or WP_047724189.1 or WP_047725042.1 | -
Tetrathionate transport via diffusion extracellular to periplasm | Tetrathionate [extracellular space] <=> Tetrathionate [periplasm] | several | - | WP_004129421.1 or WP_004849010.1 or WP_009652979.1 or WP_047724322.1 or WP_047725042.1 | -
Thymidine transport via diffusion (extracellular to periplasm) | Thymidine [extracellular space] <=> Thymidine [periplasm] | several | - | WP_004129421.1 or WP_009652979.1 or WP_025106098.1 or WP_047723195.1 or WP_047724189.1 or WP_047725042.1 | -
Thiamine transport via diffusion (extracellular to periplasm) | Thiamin [extracellular space] <=> Thiamin [periplasm] | several | - | WP_004129421.1 or WP_009652979.1 or WP_025106098.1 or WP_047723195.1 or WP_047724189.1 or WP_047725042.1 | -
Phospho-L-threonine transport via diffusion (extracellular to periplasm) | L-Threonine O-3-phosphate [extracellular space] <=> L-Threonine O-3-phosphate [periplasm] | several | - | WP_004129421.1 or WP_009652979.1 or WP_025106098.1 or WP_047723195.1 or WP_047724189.1 or WP_047725042.1 | -
L-threonine transport via diffusion (extracellular to periplasm) | L-Threonine [extracellular space] <=> L-Threonine [periplasm] | several | - | WP_004129421.1 or WP_009652979.1 or WP_025106098.1 or WP_047723195.1 or WP_047724189.1 or WP_047725042.1 | -
Thymine transport via diffusion (extracellular to periplasm) | Thymine [extracellular space] <=> Thymine [periplasm] | several | - | WP_004129421.1 or WP_009652979.1 or WP_025106098.1 or WP_047723195.1 or WP_047724189.1 or WP_047725042.1 | -
Trimethylamine N-oxide transport via diffusion (extracellular to periplasm) | Trimethylamine N-oxide [extracellular space] <=> Trimethylamine N-oxide [periplasm] | several | - | WP_004129421.1 or WP_009652979.1 or WP_025106098.1 or WP_047723195.1 or WP_047724189.1 or WP_047725042.1 | -
Trimethylamine transport via diffusion (extracellular to periplasm) | Trimethylamine [extracellular space] <=> Trimethylamine [periplasm] | several | - | WP_004129421.1 or WP_009652979.1 or WP_025106098.1 or WP_047723195.1 or WP_047724189.1 or WP_047725042.1 | -
Trehalose transport via diffusion (extracellular to periplasm) | Trehalose [extracellular space] <=> Trehalose [periplasm] | several | - | WP_004129421.1 or WP_009652979.1 or WP_025106098.1 or WP_047723195.1 or WP_047724189.1 or WP_047725042.1 | -
L-tryptophan transport via diffusion (extracellular to periplasm) | L-Tryptophan [extracellular space] <=> L-Tryptophan [periplasm] | several | - | WP_004129421.1 or WP_009652979.1 or WP_025106098.1 or WP_047723195.1 or WP_047724189.1 or WP_047725042.1 | -
Thiosulfate transport via diffusion (extracellular to periplasm) | Thiosulfate [extracellular space] <=> Thiosulfate [periplasm] | several | - | WP_004129421.1 or WP_004855336.1 or WP_009652979.1 or WP_025106098.1 or WP_047723195.1 or WP_047724189.1 or WP_047725042.1 | -
Tetracycline transport via diffusion (extracellular to periplasm) | Tetracycline [extracellular space] <=> Tetracycline [periplasm] | several | - | WP_004129421.1 or WP_009652979.1 or WP_025106098.1 or WP_047725042.1 | -
Tyramine transport via diffusion (extracellular to periplasm) | Tyramine [extracellular space] <=> Tyramine [periplasm] | several | - | WP_004129421.1 or WP_009652979.1 or WP_025106098.1 or WP_047723195.1 or WP_047724189.1 or WP_047725042.1 | -
Phopho-L-tyrosine transport via diffusion (extracellular to periplasm) | Phosphotyrosine [extracellular space] <=> Phosphotyrosine [periplasm] | several | - | WP_004129421.1 or WP_009652979.1 or WP_025106098.1 or WP_047723195.1 or WP_047724189.1 or WP_047725042.1 | -
L-tyrosine transport via diffusion (extracellular to periplasm) | L-Tyrosine [extracellular space] <=> L-Tyrosine [periplasm] | several | - | WP_004129421.1 or WP_009652979.1 or WP_025106098.1 or WP_047723195.1 or WP_047724189.1 or WP_047725042.1 | -
UDP-N-acetyl-D-glucosamine transport via diffusion (extracellular to periplasm) | UDP-N-acetyl-D-glucosamine [extracellular space] <=> UDP-N-acetyl-D-glucosamine [periplasm] | several | - | WP_004129421.1 or WP_009652979.1 or WP_025106098.1 or WP_047723195.1 or WP_047724189.1 or WP_047725042.1 | -
UDP-N-acetyl-D-galactosamine transport via diffusion (extracellular to periplasm) | UDP-N-acetyl-D-galactosamine [extracellular space] <=> UDP-N-acetyl-D-galactosamine [periplasm] | several | - | WP_004129421.1 or WP_009652979.1 or WP_025106098.1 or WP_047723195.1 or WP_047724189.1 or WP_047725042.1 | -
UDPgalactose transport via diffusion (extracellular to periplasm) | UDPgalactose [extracellular space] <=> UDPgalactose [periplasm] | several | - | WP_004129421.1 or WP_009652979.1 or WP_025106098.1 or WP_047723195.1 or WP_047724189.1 or WP_047725042.1 | -
UDP-D-glucuronate transport via diffusion (extracellular to periplasm) | UDP-D-glucuronate [extracellular space] <=> UDP-D-glucuronate [periplasm] | several | - | WP_004129421.1 or WP_009652979.1 or WP_025106098.1 or WP_047723195.1 or WP_047724189.1 or WP_047725042.1 | -
UDPglucose transport via diffusion (extracellular to periplasm) | UDPglucose [extracellular space] <=> UDPglucose [periplasm] | several | - | WP_004129421.1 or WP_009652979.1 or WP_025106098.1 or WP_047723195.1 or WP_047724189.1 or WP_047725042.1 | -
UMP transport via diffusion (extracellular to periplasm) | UMP [extracellular space] <=> UMP [periplasm] | several | - | WP_004129421.1 or WP_009652979.1 or WP_025106098.1 or WP_047723195.1 or WP_047724189.1 or WP_047725042.1 | -
Uracil transport via diffusion (extracellular to periplasm) | Uracil [extracellular space] <=> Uracil [periplasm] | several | - | WP_004129421.1 or WP_009652979.1 or WP_025106098.1 or WP_047723195.1 or WP_047724189.1 or WP_047725042.1 | -
Urea transport via diffusion (extracellular to periplasm) | Urea [extracellular space] <=> Urea [periplasm] | several | - | WP_004129421.1 or WP_009652979.1 or WP_025106098.1 or WP_047723195.1 or WP_047724189.1 or WP_047725042.1 | -
L-valine transport via diffusion (extracellular to periplasm) | L-Valine [extracellular space] <=> L-Valine [periplasm] | several | - | WP_004129421.1 or WP_004855336.1 or WP_009652979.1 or WP_025106098.1 or WP_047723195.1 or WP_047724189.1 or WP_047725042.1 | -
Xanthine transport via diffusion (extracellular to periplasm) | Xanthine [extracellular space] <=> Xanthine [periplasm] | several | - | WP_004129421.1 or WP_009652979.1 or WP_025106098.1 or WP_047723195.1 or WP_047724189.1 or WP_047725042.1 | -
XMP transport via diffusion (extracellular to periplasm) | Xanthosine 5'-phosphate [extracellular space] <=> Xanthosine 5'-phosphate [periplasm] | several | - | WP_004129421.1 or WP_009652979.1 or WP_025106098.1 or WP_047723195.1 or WP_047724189.1 or WP_047725042.1 | -
Xanthosine transport via diffusion (extracellular to periplasm) | Xanthosine [extracellular space] <=> Xanthosine [periplasm] | several | - | WP_004129421.1 or WP_009652979.1 or WP_025106098.1 or WP_047723195.1 or WP_047724189.1 or WP_047725042.1 | -
D-xylose transport via diffusion (extracellular to periplasm) | D-Xylose [extracellular space] <=> D-Xylose [periplasm] | several | - | WP_004129421.1 or WP_009652979.1 or WP_025106098.1 or WP_047723195.1 or WP_047724189.1 or WP_047725042.1 | -
L-xylulose transport via diffusion (extracellular to periplasm) | L-Xylulose [extracellular space] <=> L-Xylulose [periplasm] | several | - | WP_004129421.1 or WP_009652979.1 or WP_025106098.1 or WP_047723195.1 or WP_047724189.1 or WP_047725042.1 | -
Zinc (Zn+2) transport via diffusion (extracellular to periplasm) | Zinc [extracellular space] <=> Zinc [periplasm] | several | - | WP_004129421.1 or WP_004855336.1 or WP_009652979.1 or WP_025106098.1 or WP_047723195.1 or WP_047724189.1 or WP_047725042.1 | -